518.0 (lanl/friendlyNets): Glutathione metabolism
Organism: Bordetella bronchiseptica
7 reactions and 15 genes.
The model file names no subsystems; reactions are grouped by the subsystem or pathway that their identifiers have in BiGG, VMH, KEGG or MetaCyc, so a group may be only a fragment of its pathway.

reaction | equation | compartment | EC | gene rule | PMID
rxn00186_c0: 5-oxo-L-proline amidohydrolase (ATP-hydrolysing) | 5-Oxoproline + 2 H2O + ATP -> ADP + Phosphate + L-Glutamate + H+ | cytosol | 3.5.2.9 | QIY02919.1 or QIY02919.1 | -
rxn00646_c0: L-Glutamate:L-cysteine gamma-ligase (ADP-forming) | L-Glutamate + L-Cysteine + ATP -> ADP + Phosphate + H+ + gamma-Glutamylcysteine | cytosol | 6.3.2.2 | QIY00461.1 | -
rxn00351_c0: gamma-L-Glutamyl-L-cysteine:glycine ligase (ADP-forming) | ATP + Glycine + gamma-Glutamylcysteine -> ADP + Phosphate + GSH + H+ | cytosol | 6.3.2.3 | QIX99151.1 | -
rxn00205_c0: Glutathione:hydrogen-peroxide oxidoreductase | H2O2 + 2 GSH -> Oxidized glutathione + 2 H2O | cytosol | 1.11.1.9 | QIY03001.1 | -
rxn00086_c0: glutathione:NADP+ oxidoreductase | NADP + 2 GSH <-> NADPH + H+ + Oxidized glutathione | cytosol | 1.6.4.2, 1.8.1.7 | QIX98948.1 | -
rxn00350_c0: glutathione gamma-glutamylaminopeptidase | H2O + GSH <-> L-Glutamate + Cys-Gly | cytosol | 2.3.2.2, 3.4.19.13 | QIY03095.1 or QIY00140.1 or QIY01733.1 or QIX99981.1 or QIX98871.1 or QIY03182.1 | -
rxn00650_c0: L-cysteinylglycine dipeptidase | Cys-Gly + H2O <-> Glycine + L-Cysteine | cytosol | 3.4.11.1, 3.4.11.2, 3.4.11.23 | QIX99656.1 or QIX99636.1 or QIX99636.1 or QIX99362.1 or QIX98786.1 | -

Genes: QIX99151.1, QIY00461.1, QIX99656.1, QIX99636.1, QIX99362.1, QIX98786.1, QIY03001.1, QIY03095.1, QIY00140.1, QIY01733.1, QIX99981.1, QIX98871.1, QIY03182.1, QIX98948.1, QIY02919.1